AGORA2 Enterococcus casseliflavus EC20: Vitamin B12 metabolism
Organism: Enterococcus casseliflavus EC20
11 reactions and 6 genes.

1. adenosylcobinamide amidohydrolase (ADCOBASr), EC 3.5.1.90
   adenosyl-cobyric acid + 1-Aminopropan-2-ol <-> Adenosyl cobinamide + H2O  (cytosol)
   Genes: WP_015510190.1

2. Adenosyl cobinamide kinase (ADOCBIK), EC 2.7.1.156
   Adenosyl cobinamide + ATP -> Adenosyl cobinamide phosphate + ADP + H+  (cytosol)
   Genes: ECBG_RS0113820

3. Adenosyl cobinamide phosphate guanyltransferase (ACBIPGT), EC 2.7.1.156
   Adenosyl cobinamide phosphate + GTP + H+ -> Adenosine-GDP-cobinamide + Diphosphate  (cytosol)

4. Adenosylcobalamin 5-phosphate synthase (ADOCBLS), EC 3.1.3.73
   Adenosine-GDP-cobinamide + N1-(alpha-D-ribosyl)-5,6-dimethylbenzimidazole -> Adenosylcobalamin + GMP + H+  (cytosol)

5. Adenosyl cobinamide kinase (GTP) (ADOCBIK2), EC 2.7.1.156
   Adenosyl cobinamide + GTP -> Adenosyl cobinamide phosphate + GDP + H+  (cytosol)
   Genes: ECBG_RS0113820

6. Cobinamide adenyltransferase (CBIAT), EC 2.5.1.17
   ATP + Cobinamide + H+ <-> Adenosyl cobinamide + triphosphate(5-)  (cytosol)

7. precorrin-8X methylmutase (CPC8MM), EC 5.4.1.2
   cobalt-precorrin 8 <-> Cobyrinate  (cytosol)
   Genes: ECBG_RS0102205 or WP_015509535.1 or WP_015510465.1

8. Cob(II)yrinate a,c-diamide synthase (glutamine-hydrolysing) (CYRDAS), EC 6.3.1.-
   2 ATP + Cobyrinate + 2 L-glutamine + H2O -> 2 ADP + Cob(II)yrinate a,c diamide + 2 L-glutamate + H+ + Diphosphate  (cytosol)
   Genes: ECBG_RS0102810

9. Oxygen Independent coproporphyrinogen-III oxidase (CPPPGO2), EC 1.3.99.22
   2 S-Adenosyl-L-methionine + Coproporphyrinogen III -> 2 CO2 + 2 5-Deoxyadenosine + 2 L-methionine + Protoporphyrinogen IX  (cytosol)

10. precorrin-8X methylmutase (PC8XM), EC 5.4.1.2
   H+ + Precorrin 8 -> Hydrogenobyrinate  (cytosol)
   Genes: WP_015509535.1 or WP_015510465.1 or ECBG_RS0102205

11. alpha-ribazole 5-phosphate phosphatase (RZ5PP), EC 3.1.3.-
   N1-(5-Phospho-alpha-D-ribosyl)-5,6-dimethylbenzimidazole + H2O -> phosphate + N1-(alpha-D-ribosyl)-5,6-dimethylbenzimidazole  (cytosol)

Genes: WP_015510190.1, ECBG_RS0113820, ECBG_RS0102205, WP_015509535.1, WP_015510465.1, ECBG_RS0102810